# Glyoxylate and dicarboxylate metabolism - Wolbachia endosymbiont of Drosophila mauritiana
KEGG pathway wdm00630
Organism: Wolbachia endosymbiont of Drosophila mauritiana (Prokaryotes > Bacteria > Alphaproteobacteria > Wolbachia)
Projected from a reference pathway through KEGG orthologs, so not all of it need apply to this organism.
Class: Metabolism > Carbohydrate metabolism

Glyoxylate cycle (module M00012, partly present)
1) Acetyl-CoA + Oxaloacetate <=> Citrate. Citrate + CoA <=> Acetyl-CoA + H2O + Oxaloacetate (R00351, EC 2.3.3.1). Catalysed by citrate synthase: EJB00_02275.
2) Citrate <=> cis-Aconitate. Citrate <=> cis-Aconitate + H2O (R01325, EC 4.2.1.3). Catalysed by aconitate hydratase: acnA (EJB00_01180).
3) cis-Aconitate <=> Isocitrate. Isocitrate <=> cis-Aconitate + H2O (R01900, EC 4.2.1.3). Catalysed by aconitate hydratase: acnA.
4) Isocitrate => Glyoxylate. Reaction R00479. No gene is listed for this step.
5) Acetyl-CoA + Glyoxylate => (S)-Malate. Reaction R00472 or R00473 then R10612. No gene is listed for this step.
6) (S)-Malate <=> Oxaloacetate. (S)-Malate + NAD+ <=> Oxaloacetate + NADH + H+ (R00342, EC 1.1.1.37). Catalysed by malate dehydrogenase: mdh (EJB00_00945).

Further reactions
* Propanoyl-CoA => (S)-Methylmalonyl-CoA. ATP + Propanoyl-CoA + HCO3- <=> ADP + Orthophosphate + (S)-Methylmalonyl-CoA (R01859, EC 6.4.1.3). Catalysed by propionyl-CoA carboxylase alpha subunit: EJB00_05200; propionyl-CoA carboxylase beta subunit: EJB00_00685.
* 2-Phosphoglycolate => Glycolate. 2-Phosphoglycolate + H2O <=> Glycolate + Orthophosphate (R01334, EC 3.1.3.18). Catalysed by phosphoglycolate phosphatase: EJB00_02605.
* Glycine => L-Serine. 5,10-Methylenetetrahydrofolate + Glycine + H2O <=> Tetrahydrofolate + L-Serine (R00945, EC 2.1.2.1). Catalysed by glycine hydroxymethyltransferase: EJB00_06070.
* Glycine => Ammonia. Glycine + Tetrahydrofolate + NAD+ <=> 5,10-Methylenetetrahydrofolate + Ammonia + CO2 + NADH + H+ (R01221, EC 1.4.1.27). Catalysed by dihydrolipoyl dehydrogenase: lpdA (EJB00_03685), lpdA (EJB00_00655).
* L-Glutamate => L-Glutamine. ATP + L-Glutamate + Ammonia <=> ADP + Orthophosphate + L-Glutamine (R00253, EC 6.3.1.2). Catalysed by glutamine synthetase: EJB00_03850.

Compounds on the reference map, across all species
Oxygen; CO2; Ammonia; Pyruvate; Acetyl-CoA; L-Glutamate; 2-Oxoglutarate; Hydrogen peroxide; Acetate; Oxaloacetate; Glycine; Succinate; Glyoxylate; Formate; L-Glutamine; L-Serine; Succinyl-CoA; Propanoyl-CoA; Glycerone phosphate; Butanoyl-CoA; (S)-Malate; Citrate; Glycolate; Hydroxypyruvate; 3-Phospho-D-glycerate; Oxalate; D-Glycerate; Glycolaldehyde; Isocitrate; Oxalyl-CoA; Acetoacetyl-CoA; cis-Aconitate; meso-Tartaric acid; 2-Phospho-D-glycerate; (S)-Methylmalonyl-CoA; Formyl-CoA; Crotonoyl-CoA; Pentanoyl-CoA; (R,R)-Tartaric acid; Dihydroxyfumarate; 2-Phosphoglycolate; 4-Hydroxy-2-oxoglutarate; 2-Hydroxy-3-oxopropanoate; D-Ribulose 1,5-bisphosphate; (R)-Methylmalonyl-CoA; Ethylene glycol; Mesaconate; 3-Ethylmalate; 3-Oxalomalate; 3-Propylmalate; Formyl phosphate; 2-Hydroxy-3-oxoadipate; 2-Hydroxy-3-oxosuccinate; trans-2,3-Epoxysuccinate; (R)-3-Hydroxybutanoyl-CoA; L-threo-3-Methylaspartate; L-Malyl-CoA; L-erythro-3-Methylmalyl-CoA; 2-Methylfumaryl-CoA; N-Formylderivatives; (2S)-Ethylmalonyl-CoA; (2S)-Methylsuccinyl-CoA; (2R)-Ethylmalonyl-CoA; D-Ribulose 1-phosphate

Related pathways
* Glycolysis / Gluconeogenesis; Citrate cycle (TCA cycle); Pentose phosphate pathway; Purine metabolism; Alanine, aspartate and glutamate metabolism; Glycine, serine and threonine metabolism; Pyruvate metabolism; Carbon fixation by Calvin cycle; Vitamin B6 metabolism; Nitrogen metabolism
